Alternate Carbon and Nitrogen source, D Amino acids Metabolism in an organism or community that the file does not name
Subsystem of 23974 (SBRG/Pseudomonas_putida_GEMs), a genome-scale metabolic model of an organism or community that the file does not name. It holds 12 reactions and 4 genes.
The model file names no subsystems; reactions are grouped by the subsystem or pathway that their identifiers have in BiGG, VMH, KEGG or MetaCyc, so a group may be only a fragment of its pathway.

reaction | equation | compartment | EC | gene rule | PMID
D Amino acid dehydrogenase tyr D | FAD + H2O + D Tyrosine => 3-(4-Hydroxyphenyl)pyruvate + FADH2 + Ammonium | cytosol | 1.4.99.1 | PP_5270 or PP_2246 | -
D Amino acid dehydrogenase val D | FAD + H2O + D Valine => 3-Methyl-2-oxobutanoate + FADH2 + Ammonium | cytosol | 1.4.99.1 | PP_5270 or PP_2246 | -
D Amino acid dehydrogenase arg D | D-Arginine + FAD + H2O => 2-Oxoarginine + FADH2 + Ammonium | cytosol | 1.4.99.1 | PP_5270 or PP_2246 | -
D Amino acid dehydrogenase leu D | FAD + H2O + D Leucine => 4-Methyl-2-oxopentanoate + FADH2 + Ammonium | cytosol | 1.4.99.1 | PP_5270 or PP_2246 | -
D Amino acid dehydrogenase orn D | FAD + H2O + D-Ornithine => 5-Amino-2-oxopentanoate + FADH2 + Ammonium | cytosol | 1.4.99.1 | PP_5270 or PP_2246 | -
D Amino acid dehydrogenase pro D | FAD + D-Proline => 1-Pyrroline-2-carboxylate + FADH2 + H+ | cytosol | 1.4.99.1 | PP_5270 or PP_2246 | -
Delta1 piperideine 2 carboxylate reductase | 1-Pyrroline-2-carboxylate + 2 H+ + NADPH => NADP+ + L-Proline | cytosol | 1.5.1.21 | PP_3591 | -
D Amino acid dehydrogenase ser D | FAD + H2O + D-Serine => FADH2 + Hydroxypyruvate + Ammonium | cytosol | 1.4.99.1 | PP_5270 | -
Asparagine racemase | L-Asparagine <=> D Asparagine | cytosol | 5.1.1.10 | PP_3722 | -
Cysteine racemase | L-Cysteine <=> D-Cysteine | cytosol | 5.1.1.10 | PP_3722 | -
Methionine racemase | L-Methionine <=> D-Methionine | cytosol | 5.1.1.10 | PP_3722 | -
D Amino acid dehydrogenase D met | FAD + H2O + D-Methionine => 2-keto-4-methylthiobutyrate + FADH2 + Ammonium | cytosol | 1.4.99.1 | PP_5270 or PP_2246 | -